One subsystem of 725.21 (emmamglass/PATHGENN), a genome-scale metabolic model of Haemophilus influenzae biotype aegyptius: 3 reactions and 5 genes.
The model file names no subsystems; reactions are grouped by the subsystem or pathway that their identifiers have in BiGG, VMH, KEGG or MetaCyc, so a group may be only a fragment of its pathway.
Gene identifiers with a prefix, such as phr:C6569_00880, appear to be sequence matches in KEGG and can belong to other species.

reaction | equation | compartment | EC | gene rule | PMID
vanillin:NAD oxidoreductase | Vanillin + H2O + NAD <-> Vanillate + NADH + 2 H+ | cytosol | 1.2.1.67 | phr:C6569_00880 or pstg:E8M01_18255 | -
4-Nitrophenylphosphatase | 4-Nitrophenyl phosphate + H2O <-> PNP + Phosphate | cytosol | 3.1.3.1, 3.1.3.2, 3.1.3.41 | hbo:Hbor_33150 | -
Acylamide aminohydrolase | Benzamide + H2O -> Benzoate + NH3 | cytosol | 3.5.1.4 | vei:Veis_0353 or lagg:B0E33_10030 | -

Genes: phr:C6569_00880, pstg:E8M01_18255, hbo:Hbor_33150, vei:Veis_0353, lagg:B0E33_10030

Subsystem: Aminobenzoate degradation